One subsystem of filtered-Reactions.tbl (DriesClose/Validation-PaRMMoSaHN), a genome-scale metabolic model of an organism or community that the file does not name: 4 reactions and 2 genes.

- H2O + UDP-N-acetylglucosamine => UDP + N-Acetyl-D-mannosamine in the cytosol. UDP-N-acetyl-D-glucosamine 2-epimerase (EC 5.1.3.14), encoded by EABAIN_06810.
- UDP-N-acetylglucosamine <=> UDP-N-acetyl-D-mannosamine in the cytosol. UDP-N-acetyl-D-glucosamine 2-epimerase (EC 5.1.3.14), encoded by EABAIN_06810.
- H2O + UDP-N-acetyl-D-mannosamine => UDP + N-Acetyl-D-mannosamine in the cytosol. N-acetyl-D-mannosamine N-acetylmannosaminohydrolase (EC 5.1.3.14), encoded by EABAIN_06810.
- UDP-N-acetylglucosamine + Undecaprenylphosphate <=> UMP + Undecaprenyl diphospho N-acetyl-glucosamine in the cytosol. UDP-N-acetyl-D-glucosamine:undecaprenyl-phosphate N-acetyl-D-glucosamine phosphotransferase (EC 2.7.8.33), encoded by EABAIN_09780.

Subsystem: poly(glycerol phosphate) wall teichoic acid biosynthesis